adenine and adenosine salvage II in an organism or community that the file does not name
Subsystem of CC (cumbof/muODE), a genome-scale metabolic model of an organism or community that the file does not name. It holds 6 reactions and 2 genes.

1. Adenosine ribohydrolase, EC 3.2.2.1
   H2O + Adenosine → Adenine + D-Ribose  (cytosol)
   Genes: CP102277_1_993

2. AMP:diphosphate phospho-D-ribosyltransferase, EC 2.4.2.7
   PRPP + Adenine → PPi + H+ + AMP  (cytosol)
   Genes: CP102277_1_1029

3. Adenosine ribohydrolase, EC 3.2.2.1
   H2O + Adenosine ⇌ Adenine + beta-D-Ribofuranose  (cytosol)
   Genes: CP102277_1_993

4. GMP:diphosphate 5-phospho-alpha-D-ribosyltransferase, EC 2.4.2.22
   PRPP + Guanine → PPi + H+ + GMP  (cytosol)
   Genes: CP102277_1_1029

5. 1-(5'-Phosphoribosyl)-5-amino-4-imidazolecarboxamide:pyrophosphate phosphoribosyltransferase, EC 2.4.2.7
   PRPP + 5-Amino-4-imidazolecarboxyamide → PPi + H+ + AICAR  (cytosol)
   Genes: CP102277_1_1029

6. adenine phosphoribosyltransferase, EC 2.4.2.7
   PPi + H+ + AICAR ⇌ PRPP + C04051  (cytosol)
   Genes: CP102277_1_1029